A KEGG organism pathway
Organism: Nocardioides sp. Arc9.136 (Prokaryotes > Bacteria > Actinomycetota > Nocardioides)
Genes are placed on KEGG's reference pathway by orthology. The organism may not use every step.
Only part of this genome's gene assignments is listed here.

## Reactions
- GTP => Formamidopyrimidine nucleoside triphosphate. GTP + H2O <=> Formamidopyrimidine nucleoside triphosphate (R00428, EC 3.5.4.16). Catalysed by GTP cyclohydrolase IA: folE (OSR43_02640).
- Formamidopyrimidine nucleoside triphosphate => 2,5-Diaminopyrimidine nucleoside triphosphate. Formamidopyrimidine nucleoside triphosphate + H2O <=> 2,5-Diaminopyrimidine nucleoside triphosphate + Formate (R05046, EC 3.5.4.16). Catalysed by GTP cyclohydrolase IA: folE.
- 2,5-Diaminopyrimidine nucleoside triphosphate <=> 2,5-Diamino-6-(5'-triphosphoryl-3',4'-trihydroxy-2'-oxopentyl)-amino-4-oxopyrimidine (R05048, EC 3.5.4.16). Catalysed by GTP cyclohydrolase IA: folE.
- 2,5-Diamino-6-(5'-triphosphoryl-3',4'-trihydroxy-2'-oxopentyl)-amino-4-oxopyrimidine => 7,8-Dihydroneopterin 3'-triphosphate. 7,8-Dihydroneopterin 3'-triphosphate + H2O <=> 2,5-Diamino-6-(5'-triphosphoryl-3',4'-trihydroxy-2'-oxopentyl)-amino-4-oxopyrimidine (R04639, EC 3.5.4.16). Catalysed by GTP cyclohydrolase IA: folE.
- 7,8-Dihydroneopterin => 6-(Hydroxymethyl)-7,8-dihydropterin. 7,8-Dihydroneopterin <=> Glycolaldehyde + 6-(Hydroxymethyl)-7,8-dihydropterin (R03504, EC 4.1.2.25). Catalysed by 7,8-dihydroneopterin aldolase/epimerase/oxygenase: folB (OSR43_02650).
- 6-(Hydroxymethyl)-7,8-dihydropterin => 6-Hydroxymethyl-7,8-dihydropterin diphosphate. ATP + 6-(Hydroxymethyl)-7,8-dihydropterin <=> AMP + 6-Hydroxymethyl-7,8-dihydropterin diphosphate (R03503, EC 2.7.6.3). Catalysed by 2-amino-4-hydroxy-6-hydroxymethyldihydropteridine diphosphokinase: folK (OSR43_02655).
- 6-(Hydroxymethyl)-7,8-dihydropterin => Dihydropteroate. 6-(Hydroxymethyl)-7,8-dihydropterin + 4-Aminobenzoate <=> Dihydropteroate + H2O (R03066, EC 2.5.1.15). Catalysed by dihydropteroate synthase: folP (OSR43_02645).
- 6-Hydroxymethyl-7,8-dihydropterin diphosphate => Dihydropteroate. 6-Hydroxymethyl-7,8-dihydropterin diphosphate + 4-Aminobenzoate <=> Diphosphate + Dihydropteroate (R03067, EC 2.5.1.15). Catalysed by dihydropteroate synthase: folP.
- GTP => (8S)-3',8-Cyclo-7,8-dihydroguanosine 5'-triphosphate. GTP + S-Adenosyl-L-methionine + Reduced acceptor <=> (8S)-3',8-Cyclo-7,8-dihydroguanosine 5'-triphosphate + 5'-Deoxyadenosine + L-Methionine + Acceptor (R09394, EC 4.1.99.22). Catalysed by GTP 3',8-cyclase: moaA (OSR43_10020).
- (8S)-3',8-Cyclo-7,8-dihydroguanosine 5'-triphosphate => Precursor Z. (8S)-3',8-Cyclo-7,8-dihydroguanosine 5'-triphosphate + H2O <=> Precursor Z + Diphosphate (R11372, EC 4.6.1.17). Catalysed by cyclic pyranopterin monophosphate synthase: moaC (OSR43_03640).
- 7,8-Dihydroneopterin => 7,8-Dihydroxanthopterin. 7,8-Dihydroneopterin + Oxygen <=> 7,8-Dihydroxanthopterin + Formate + Glycolaldehyde (R11037, EC 1.13.11.81). Catalysed by 7,8-dihydroneopterin aldolase/epimerase/oxygenase: folB.
- 7,8-Dihydroneopterin <=> 7,8-Dihydromonapterin (R11073, EC 5.1.99.8). Catalysed by 7,8-dihydroneopterin aldolase/epimerase/oxygenase: folB.
- Chorismate => 4-Amino-4-deoxychorismate. Chorismate + L-Glutamine <=> 4-Amino-4-deoxychorismate + L-Glutamate (R01716, EC 2.6.1.85). Catalysed by para-aminobenzoate synthetase: OSR43_20300.

Name of this pathway: Folate biosynthesis - Nocardioides sp. Arc9.136
KEGG pathway nocr00790
Class: Metabolism > Metabolism of cofactors and vitamins
